Galactose metabolism in Escherichia coli KTE219
Subsystem of AGORA2 Escherichia coli KTE219, a genome-scale metabolic model of Escherichia coli KTE219, version 2.01. It holds 15 reactions and 23 genes.

- 6-Phospho-D-galactose <-> D-Tagatose 6-phosphate in the cytosol. galactose-6-phosphate isomerase (EC 5.3.1.26), encoded by WP_000151726.1 or A17C_RS01155.
- Galactitol 1-phosphate + NAD+ <-> H+ + NADH + D-Tagatose 6-phosphate in the cytosol. Galactitol-1-phosphate dehydrogenase (EC 1.1.1.251), encoded by (A17C_RS14110 or WP_001538949.1) or (A17C_RS14110 or WP_001538949.1).
- D-Galactonate -> 2-Dehydro-3-deoxy-D-galactonate + H2O in the cytosol. galactonate dehydratase (EC 4.2.1.6), encoded by A17C_RS05805 or A17C_RS05805.
- 2-Dehydro-3-deoxy-D-galactonate + ATP -> 2-Dehydro-3-deoxy-D-galactonate 6-phosphate + ADP + H+ in the cytosol. 2-dehydro-3-deoxygalactonokinase (EC 2.7.1.58), encoded by A17C_RS05030 or A17C_RS05795.
- 2-Dehydro-3-deoxy-D-galactonate 6-phosphate <-> Glyceraldehyde 3-phosphate + Pyruvate in the cytosol. 2-dehydro-3-deoxy-6-phosphogalactonate aldolase (EC 4.1.2.21), encoded by (A17C_RS05035 or A17C_RS05800) or A17C_RS09255.
- D-Tagatose 1,6-biphosphate <-> Dihydroxyacetone phosphate + Glyceraldehyde 3-phosphate in the cytosol. Tagatose-bisphosphate aldolase (EC 4.1.2.40), encoded by A17C_RS08875.
- Galactitol 1-phosphate + NAD+ <-> L-Tagatose 6-phosphate + NADH in the cytosol. galactitol-1-phosphate:NAD+ oxidoreductase, encoded by WP_001538949.1 or A17C_RS14110.
- 3-Ketolactose + H2O <-> 3-Keto-beta-D-galactose + beta D-glucose in the cytosol. 3-Ketolactose galactohydrolase, encoded by WP_001538356.1 or A17C_RS22595.
- H2O + Lactose -> D-Galactose + D-glucose in the cytosol. b-galactosidase (EC 3.2.1.23), encoded by (A17C_RS22595 or WP_001538356.1) or (WP_001538356.1 or A17C_RS22595).
- ATP + D-Galactose -> ADP + D-galactopyranose 1-phosphate + H+ in the cytosol. Galactokinase (EC 2.7.1.6), encoded by WP_000053415.1 or A17C_RS20850.
- D-galactopyranose 1-phosphate + H+ + UTP <-> Diphosphate + UDP-D-galactose(2-) in the cytosol. Galactose-1-Phosphate Uridylyltransferase (EC 2.7.7.10, 2.7.7.64), encoded by WP_000191508.1 or A17C_RS20845.
- UDPglucose <-> UDP-D-galactose(2-) in the cytosol. UDPglucose 4-Epimerase (EC 5.1.3.2), encoded by WP_001265443.1 or A17C_RS20840.
- D-galactopyranose 1-phosphate + UDPglucose <-> D-Glucose 1-phosphate + UDP-D-galactose(2-) in the cytosol. UDPglucose-Hexose-1-Phosphate Uridylyltransferase (EC 2.7.7.12), no gene assigned.
- D-Glucose 1-phosphate + H+ + UTP <-> Diphosphate + UDPglucose in the cytosol. UTP-Glucose-1-Phosphate Uridylyltransferase (EC 2.7.7.9), encoded by A17C_RS18335 or WP_000718993.1 or A17C_RS14320.
- 1,4-Lactone + H2O <-> 4-Hydroxyacid + H+ in the cytosol. 1,4-Lactone hydroxyacylhydrolase, encoded by WP_000635534.1.

Genes: A17C_RS05030, A17C_RS05795, A17C_RS05035, A17C_RS05800, A17C_RS09255, WP_000151726.1, A17C_RS01155, A17C_RS05805, WP_000053415.1, A17C_RS20850, WP_000191508.1, A17C_RS20845, A17C_RS18335, WP_000718993.1, A17C_RS14320, A17C_RS14110, WP_001538949.1, WP_001538356.1, A17C_RS22595, WP_000635534.1, A17C_RS08875, WP_001265443.1, A17C_RS20840